AGORA2 Bacteroides sartorii dnLKV3: genome-scale metabolic model of Bacteroides sartorii dnLKV3 (version 2.01)
AGORA2 reconstructs the metabolism of human-associated microbes: drafts from KBase/ModelSEED refined with the DEMETER pipeline (Heinken et al. 2023, PMID 36658342).

The model has 1212 reactions, 1133 metabolites and 641 genes. Metabolites by compartment: cytosol 913, extracellular space 110, periplasm 110.

Subsystems (reactions, genes):
- Transport, periplasmatic: 221, 0
- Exchange/demand reaction: 118, 101
- Glycerophospholipid metabolism: 104, 14
- Fatty acid synthesis: 102, 16
- Nucleotide interconversion: 52, 26
- Cell wall biosynthesis: 50, 20
- Lipopolysaccharide biosynthesis: 30, 9
- Folate metabolism: 25, 24
- Glycolysis/gluconeogenesis: 24, 25
- Pyrimidine synthesis: 23, 18
- Valine, leucine, and isoleucine metabolism: 22, 12
- Pentose phosphate pathway: 20, 20
- Arginine and proline metabolism: 18, 17
- Peptide metabolism: 18, 5
- Ubiquinone and other terpenoid-quinone biosynthesis: 18, 6
- Aminosugar metabolism: 17, 38
- Citric acid cycle: 16, 14
- Glycine, serine, alanine, and threonine metabolism: 16, 17
- Methionine and cysteine metabolism: 15, 15
- NAD metabolism: 15, 12
- Fructose and mannose metabolism: 15, 22
- Histidine metabolism: 14, 14
- Terpenoid backbone biosynthesis: 13, 9
- Pentose and glucuronate interconversions: 12, 13
- Vitamin B12 metabolism: 12, 7
- Purine synthesis: 12, 12
- Starch and sucrose metabolism: 12, 22
- Pyruvate metabolism: 11, 12
- Vitamin B2 metabolism: 11, 12
- Phenylalanine metabolism: 11, 11
- Vitamin B6 metabolism: 10, 7
- CoA synthesis: 10, 9
- Alanine and aspartate metabolism: 10, 13
- Reactions with no subsystem: 10, 2
- Pyrimidine catabolism: 9, 7
- Glutamate metabolism: 9, 12
- Purine catabolism: 8, 7
- Tryptophan metabolism: 8, 7
- Thiamine metabolism: 7, 7
- Propanoate metabolism: 6, 12
- Lysine metabolism: 5, 4
- Urea cycle: 5, 4
- Biotin metabolism: 5, 6
- Galactose metabolism: 5, 35
- Nucleotide salvage pathway: 4, 3
- Plant polysaccharide degradation: 4, 7
- Transport, extracellular: 4, 0
- Cholesterol metabolism: 4, 3
- Inositol phosphate metabolism: 4, 2
- Unassigned: 4, 8
- Fatty acid oxidation: 3, 6
- Tyrosine metabolism: 3, 8
- Aminobenzoate degradation: 2, 5
- Butanoate metabolism: 2, 4
- Glutathione metabolism: 2, 5
- Nucleotide sugar metabolism: 2, 3
- Glyoxylate and dicarboxylate metabolism: 2, 2
- Oxidative phosphorylation: 2, 0
- Sulfur metabolism: 2, 3
- ROS detoxification: 2, 6
- Phosphonate and phosphinate metabolism: 1, 1
- Beta-alanine metabolism: 1, 1
- Benzoate degradation: 1, 1
- tRNA Charging: 1, 1
- Tetrahydrobiopterin metabolism: 1, 1
- Miscellaneous: 1, 1
- Drug metabolism: 1, 0
- Biosynthesis of siderophore group nonribosomal peptides: 1, 1
- Aminophosphonate metabolism: 1, 1
- Others: 1, 1
- Lipoate metabolism: 1, 1
- Bile acid synthesis: 1, 0